One subsystem of Gut microbiome atlas model msp_0538, a genome-scale metabolic model of Phascolarctobacterium succinatutens (metagenomic species pangenome msp_0538): 5 reactions.
The model file names no subsystems; reactions are grouped by the subsystem or pathway that their identifiers have in BiGG, VMH, KEGG or MetaCyc, so a group may be only a fragment of its pathway.

reaction | equation | compartment | EC | gene rule | PMID
L-Aspartate 1-carboxy-lyase | L-Aspartate + H+ → CO2 + beta-Alanine | cytosol | 4.1.1.11, 4.1.1.15 | - | -
L-Lysine:beta-alanine ligase (AMP-forming) | ATP + L-Lysine + beta-Alanine → PPi + AMP + beta-Alanyl-L-lysine | cytosol | 6.3.2.11 | - | -
L-Arginine:beta-alanine ligase (AMP-forming) | ATP + L-Arginine + beta-Alanine → PPi + AMP + beta-Alanyl-L-arginine | cytosol | 6.3.2.11 | - | -
(R)-Pantoate:beta-alanine ligase (AMP-forming) | ATP + beta-Alanine + Pantoate → PPi + AMP + PAN | cytosol | 6.3.2.1 | - | -
Propanoyl-CoA:(acceptor) 2,3-oxidoreductase | Acrylyl-CoA + FADH2 → FAD + Propionyl-CoA | cytosol | 1.3.99.3 | - | -

Subsystem: beta-Alanine metabolism